One subsystem of SRR9222445.asm1 (Gibbons-Lab/2021_microbiome_course_data), a genome-scale metabolic model of an organism or community that the file does not name: 7 reactions and 4 genes.
The model file names no subsystems; reactions are grouped by the subsystem or pathway that their identifiers have in BiGG, VMH, KEGG or MetaCyc, so a group may be only a fragment of its pathway.

1. Benzoate 1,2-dioxygenase, EC 1.14.12.10
   Benzoate + H+ + NADH + O2 → Cis-1,2-Dihydroxycyclohexa-3,5-diene-1-carboxylate + NAD+  (cytosol)
   Genes: k141_460_54
   Rhea 12633, 12634; KEGG R05621; MetaNetX MNXR96359

2. 1,2-dihydrodihydroxybenzoate dehydrogenase, EC 1.3.1.25
   Cis-1,2-Dihydroxycyclohexa-3,5-diene-1-carboxylate + NAD+ → Catechol + CO2 + NADH  (cytosol)
   Genes: k141_1062_127
   Rhea 11560, 11561; KEGG R00813; MetaNetX MNXR96366

3. Catechol 1,2-dioxygenase;, EC 1.13.11.1
   Catechol + O2 → Cis,cis-Muconate + 2 H+  (cytosol)
   Rhea 23852, 23853; KEGG R00817; MetaNetX MNXR96458

4. Muconate cycloisomerase, EC 5.5.1.1
   Cis,cis-Muconate + H+ ⇌ Mucolactone  (cytosol)
   Genes: k141_830_90
   Rhea 10640, 10641; KEGG R03959; MetaNetX MNXR101764

5. Mucolactone isomerase, EC 5.3.3.4
   Mucolactone ⇌ 5-Oxo-4,5-dihydrofuran-2-acetate  (cytosol)
   Rhea 31123, 31124; KEGG R04260; MetaNetX MNXR101766

6. 3-oxoadipate enol-lactone hydrolase, EC 3.1.1.24
   5-Oxo-4,5-dihydrofuran-2-acetate + H2O → 3-Oxoadipate + H+  (cytosol)
   Genes: k141_1166_69
   Rhea 10184, 10185; KEGG R02991; MetaNetX MNXR102247

7. 3-oxoadipate CoA-transferase, EC 2.8.3.6
   3-Oxoadipate + Succinyl-CoA → 3-Oxoadipyl-CoA + Succinate  (cytosol)
   Rhea 12048, 12049; KEGG R02990; MetaNetX MNXR94940

Subsystem: Aromatic Compounds Degradation, B Ketoadipate pathway